Inorganic Ion Transport and Metabolism in an organism or community that the file does not name
Subsystem of bin36.mdl (vicru93/Community-scale-metabolic-modelling-in-AD), a genome-scale metabolic model of an organism or community that the file does not name. It holds 3 reactions and 1 gene.
The model file names no subsystems; reactions are grouped by the subsystem or pathway that their identifiers have in BiGG, VMH, KEGG or MetaCyc, so a group may be only a fragment of its pathway.

- H2O [cytosol] + ATP [cytosol] + Hg2+ [cytosol] -> ADP [cytosol] + Phosphate [cytosol] + H+ [cytosol] + Hg2+ [extracellular space]. Mercury (Hg+2) ABC transporter (periplasm), encoded by bin36.fa_assembly.RAST.CDS.1907. MetaNetX MNXR100623.
- Enterobactin + fe3 <-> Fe-enterochlin in the extracellular space. enterobactin Fe(III) binding (spontaneous), no gene assigned. MetaNetX MNXR135812.
- H+ [cytosol] + 2 Cl- [extracellular space] -> H+ [extracellular space] + 2 Cl- [cytosol]. Chloride/proton antiport, no gene assigned. MetaNetX MNXR96796.